Carbohydrates and related molecules in Lactobacillus florum DSM 22689 JCM 16035
Subsystem of EMBL GEMs Lactobacillus florum DSM 22689 JCM 16035, a genome-scale metabolic model of Lactobacillus florum DSM 22689 JCM 16035. It holds 4 reactions and 3 genes.
The model file names no subsystems; reactions are grouped by the subsystem or pathway that their identifiers have in BiGG, VMH, KEGG or MetaCyc, so a group may be only a fragment of its pathway.

1. Arabinose reductase, EC 1.1.1.2, 1.1.1.21
   L-Arabinose + H+ + NADPH <-> NADP+ + L Arabinitol  (cytosol)
   Genes: WP_035421959.1

2. Glyoxalate carboligase, EC 4.1.1.47
   2 Glyoxylate + H+ -> CO2 + 2 Hydroxy 3 oxopropanoate  (cytosol)
   Genes: WP_056961716.1

3. 2 hydroxy 3 oxopropionate reductase  NAD, EC 1.1.1, 1.1.1.60
   (R)-Glycerate + NAD+ <-> H+ + NADH + 2 Hydroxy 3 oxopropanoate  (cytosol)

4. Gluconokinase, EC 2.7.1.12
   ATP + D Gluconate -> 6-Phospho-D-gluconate + ADP + H+  (cytosol)
   Genes: WP_009167354.1

Genes: WP_035421959.1, WP_056961716.1, WP_009167354.1